One subsystem of The Consensus Genome-Scale Metabolic Model of Yeast (SchubertP/DeleteriousGenes), a genome-scale metabolic model of Saccharomyces cerevisiae S288C: 269 reactions and 118 genes (part 2 of 2).

133. oxaloacetate transport, EC 5.3.2.2
   oxaloacetate [cytoplasm] ⇌ oxaloacetate [extracellular]
   MetaNetX MNXR102100

134. octadecanoate (n-C18:0) transport
   stearate [extracellular] ⇌ stearate [cytoplasm]
   Genes: FAT1 [YBR041W]
   MetaNetX MNXR99109

135. octadecenoate (n-C18:1) transport
   oleate [extracellular] ⇌ oleate [cytoplasm]
   Genes: FAT1 [YBR041W]
   MetaNetX MNXR99110

136. octanoate (n-C8:0) transport
   octanoate [extracellular] ⇌ octanoate [cytoplasm]
   MetaNetX MNXR99126

137. orntithine transport
   H+ [extracellular] + ornithine [extracellular] ⇌ H+ [cytoplasm] + ornithine [cytoplasm]
   Genes: GAP1 [YKR039W]
   MetaNetX MNXR102224

138. phenylacetaldehyde transport
   phenylacetaldehyde [cytoplasm] ⇌ phenylacetaldehyde [extracellular]
   MetaNetX MNXR102312

139. Palatinose transport in via proton symport
   H+ [extracellular] + 6-O-alpha-D-glucopyranosyl-D-fructofuranose [extracellular] → H+ [cytoplasm] + 6-O-alpha-D-glucopyranosyl-D-fructofuranose [cytoplasm]
   MetaNetX MNXR102339

140. PAP uniport
   adenosine 3',5'-bismonophosphate [extracellular] ⇌ adenosine 3',5'-bismonophosphate [cytoplasm]
   MetaNetX MNXR102382

141. Phosphoenolpyruvate transport in via proton symport
   H+ [extracellular] + phosphoenolpyruvate [extracellular] → H+ [cytoplasm] + phosphoenolpyruvate [cytoplasm]
   MetaNetX MNXR102493

142. phenethyl acetate transport
   phenethyl acetate [cytoplasm] → phenethyl acetate [extracellular]
   Evidence: PMID 10653746
   MetaNetX MNXR102622

143. L-phenylalanine transport
   H+ [extracellular] + L-phenylalanine [extracellular] → H+ [cytoplasm] + L-phenylalanine [cytoplasm]
   Genes: BAP2 [YBR068C] or AGP1 [YCL025C] or BAP3 [YDR046C] or GAP1 [YKR039W] or TAT2 [YOL020W]
   MetaNetX MNXR102635

144. phosphate transport
   H+ [extracellular] + phosphate [extracellular] → H+ [cytoplasm] + phosphate [cytoplasm]
   Genes: PHO84 [YML123C] or GIT1 [YCR098C]
   MetaNetX MNXR102872

145. pantothenate transport
   (R)-pantothenate [extracellular] + H+ [extracellular] → (R)-pantothenate [cytoplasm] + H+ [cytoplasm]
   Genes: FEN2 [YCR028C]
   MetaNetX MNXR103053

146. Pyrophosphate transport in via proton symport
   2 H+ [extracellular] + diphosphate [extracellular] → diphosphate [cytoplasm] + 2 H+ [cytoplasm]
   MetaNetX MNXR136667

147. L-proline transport
   H+ [extracellular] + L-proline [extracellular] → H+ [cytoplasm] + L-proline [cytoplasm]
   Genes: GAP1 [YKR039W] or PUT4 [YOR348C] or CAN1 [YEL063C]
   MetaNetX MNXR103211

148. D-O-Phosphoserine transport in/out via proton symport
   H+ [extracellular] + O-phosphonatooxy-D-serine(2-) [extracellular] → H+ [cytoplasm] + O-phosphonatooxy-D-serine(2-) [cytoplasm]
   MetaNetX MNXR103244

149. O-Phospho-L-serine transport in via proton symport
   H+ [extracellular] + 3-phospho-serine [extracellular] → 3-phospho-serine [cytoplasm] + H+ [cytoplasm]
   MetaNetX MNXR103245

150. putrescine transport
   H+ [extracellular] + putrescine [cytoplasm] → H+ [cytoplasm] + putrescine [extracellular]
   Genes: TPO1 [YLL028W] or TPO4 [YOR273C]
   Evidence: PMID 9920864
   MetaNetX MNXR103341

151. putrescine excretion
   putrescine [cytoplasm] → putrescine [extracellular]
   Genes: TPO5 [YKL174C]
   Evidence: PMID 15668236
   MetaNetX MNXR103339 Closed in the default model.

152. pyruvate transport
   H+ [extracellular] + pyruvate [extracellular] ⇌ H+ [cytoplasm] + pyruvate [cytoplasm]
   Genes: JEN1 [YKL217W]
   MetaNetX MNXR103385

153. ribose transporter
   D-ribose [extracellular] → D-ribose [cytoplasm]
   Genes: HXT7 [YDR342C] or HXT4 [YHR092C]
   MetaNetX MNXR104036

154. D-sorbitol transport
   D-glucitol [extracellular] ⇌ D-glucitol [cytoplasm]
   Genes: HXT15 [YDL245C] or HXT13 [YEL069C] or HXT16 [YJR158W] or HXT17 [YNR072W]
   MetaNetX MNXR104288

155. L-sorbitol transport
   L-glucitol [extracellular] ⇌ L-glucitol [cytoplasm]
   Genes: HXT15 [YDL245C] or HXT13 [YEL069C] or HXT16 [YJR158W] or HXT17 [YNR072W]
   MetaNetX MNXR104289

156. L-serine transport
   H+ [extracellular] + L-serine [extracellular] → H+ [cytoplasm] + L-serine [cytoplasm]
   Genes: AGP1 [YCL025C] or TMS1 [YDR105C] or GNP1 [YDR508C] or AGP3 [YFL055W] or GAP1 [YKR039W] or DIP5 [YPL265W]
   MetaNetX MNXR104352

157. sulfite transport
   sulphite [cytoplasm] → sulphite [extracellular]
   Genes: SSU1 [YPL092W]
   Evidence: PMID 10870099
   MetaNetX MNXR104460

158. sulfate uniport
   sulphate [extracellular] → sulphate [cytoplasm]
   Genes: SUL1 [YBR294W] or SUL2 [YLR092W]
   MetaNetX MNXR104469

159. spermidine transport
   H+ [extracellular] + spermidine [cytoplasm] → H+ [cytoplasm] + spermidine [extracellular]
   Genes: AGP2 [YBR132C] or DUR3 [YHL016C] or GAP1 [YKR039W] or TPO1 [YLL028W] or TPO4 [YOR273C] or SAM3 [YPL274W]
   Evidence: PMID 17218313, 9920864
   MetaNetX MNXR104497

160. spermidine excretion
   spermidine [cytoplasm] → spermidine [extracellular]
   Genes: TPO5 [YKL174C]
   Evidence: PMID 15668236
   MetaNetX MNXR104495 Closed in the default model.

161. spermine transport
   H+ [cytoplasm] + spermine [extracellular] ⇌ H+ [extracellular] + spermine [cytoplasm]
   Genes: TPO2 [YGR138C] or TPO1 [YLL028W] or TPO4 [YOR273C] or TPO3 [YPR156C]
   Evidence: PMID 9920864
   MetaNetX MNXR104501

162. L-sorbose transport
   L-sorbose [extracellular] ⇌ L-sorbose [cytoplasm]
   Genes: HXT15 [YDL245C] or HXT7 [YDR342C] or HXT6 [YDR343C] or HXT3 [YDR345C] or HXT13 [YEL069C] or HXT10 [YFL011W] or HXT4 [YHR092C] or HXT5 [YHR096C] or HXT8 [YJL214W] or HXT9 [YJL219W] or HXT16 [YJR158W] or HXT17 [YNR072W] or HXT11 [YOL156W]
   MetaNetX MNXR104533

163. succinate transport
   succinate [extracellular] ⇌ succinate [cytoplasm]
   MetaNetX MNXR104619

164. D-tagatose uptake via diffusion
   D-tagatose [extracellular] ⇌ D-tagatose [cytoplasm]
   Genes: HXT15 [YDL245C] or HXT7 [YDR342C] or HXT6 [YDR343C] or HXT3 [YDR345C] or HXT13 [YEL069C] or HXT10 [YFL011W] or HXT4 [YHR092C] or HXT1 [YHR094C] or HXT5 [YHR096C] or HXT8 [YJL214W] or HXT9 [YJL219W] or HXT16 [YJR158W] or HXT2 [YMR011W] or HXT17 [YNR072W] or HXT11 [YOL156W]
   MetaNetX MNXR104707

165. taurine transport
   taurine [cytoplasm] ⇌ taurine [extracellular]
   Evidence: PMID 8293962
   MetaNetX MNXR104733

166. thiamine transport
   H+ [extracellular] + thiamine [extracellular] → H+ [cytoplasm] + thiamine [cytoplasm]
   Genes: THI7 [YLR237W] or NRT1 [YOR071C] or THI72 [YOR192C]
   MetaNetX MNXR138863

167. L-threonine transport
   H+ [extracellular] + L-threonine [extracellular] → H+ [cytoplasm] + L-threonine [cytoplasm]
   Genes: AGP1 [YCL025C] or GNP1 [YDR508C] or GAP1 [YKR039W]
   Evidence: PMID 9489675
   MetaNetX MNXR104850

168. thymidine transport
   thymidine [extracellular] ⇌ thymidine [cytoplasm]
   MetaNetX MNXR104821

169. trehalose transporter
   H+ [extracellular] + trehalose [extracellular] → H+ [cytoplasm] + trehalose [cytoplasm]
   Genes: MAL11 [YGR289C]
   Evidence: PMID 10957961
   MetaNetX MNXR104932

170. L-tryptophan transport
   H+ [extracellular] + L-tryptophan [extracellular] → H+ [cytoplasm] + L-tryptophan [cytoplasm]
   Genes: BAP2 [YBR068C] or TAT1 [YBR069C] or BAP3 [YDR046C] or GAP1 [YKR039W] or TAT2 [YOL020W]
   Evidence: PMID 9573211
   MetaNetX MNXR104950

171. thiosulfate transport
   thiosulfate [extracellular] ⇌ thiosulfate [cytoplasm]
   MetaNetX MNXR104966

172. myristate (n-C14:0) transport
   myristate [extracellular] ⇌ myristate [cytoplasm]
   MetaNetX MNXR128297

173. L-tyrosine transport
   H+ [extracellular] + L-tyrosine [extracellular] → H+ [cytoplasm] + L-tyrosine [cytoplasm]
   Genes: BAP2 [YBR068C] or TAT1 [YBR069C] or AGP1 [YCL025C] or BAP3 [YDR046C] or GAP1 [YKR039W] or TAT2 [YOL020W]
   MetaNetX MNXR105003

174. uracil transport
   H+ [extracellular] + uracil [extracellular] → H+ [cytoplasm] + uracil [cytoplasm]
   Genes: FUR4 [YBR021W]
   MetaNetX MNXR105148

175. urea transport
   2 H+ [extracellular] + Urea [extracellular] → 2 H+ [cytoplasm] + Urea [cytoplasm]
   Genes: DUR3 [YHL016C]
   MetaNetX MNXR105154

176. uridine transport
   H+ [extracellular] + uridine [extracellular] → H+ [cytoplasm] + uridine [cytoplasm]
   Genes: FUI1 [YBL042C]
   Evidence: PMID 10827169
   MetaNetX MNXR105166

177. L-valine transport
   H+ [extracellular] + L-valine [extracellular] → H+ [cytoplasm] + L-valine [cytoplasm]
   Genes: BAP2 [YBR068C] or TAT1 [YBR069C] or AGP1 [YCL025C] or BAP3 [YDR046C] or GAP1 [YKR039W]
   MetaNetX MNXR105188

178. xanthine transport
   9H-xanthine [extracellular] ⇌ 9H-xanthine [cytoplasm]
   MetaNetX MNXR105226

179. xanthosine transport
   xanthosine [extracellular] → xanthosine [cytoplasm]
   MetaNetX MNXR105247

180. xylitol transport
   xylitol [extracellular] ⇌ xylitol [cytoplasm]
   Genes: HXT15 [YDL245C] or FPS1 [YLL043W]
   MetaNetX MNXR105264

181. D-xylose transport
   D-xylose [extracellular] ⇌ D-xylose [cytoplasm]
   Genes: HXT4 [YHR092C]

182. Zn(2+) transport
   H+ [extracellular] + Zn(2+) [extracellular] → H+ [cytoplasm] + Zn(2+) [cytoplasm]
   Genes: ZRT1 [YGL255W] or ZRT2 [YLR130C]
   MetaNetX MNXR105278

183. folic acid transport
   folate [extracellular] ⇌ folate [cytoplasm]
   Evidence: PMID 15215118
   MetaNetX MNXR105408

184. riboflavin transport
   riboflavin [extracellular] → riboflavin [cytoplasm]
   Genes: MCH5 [YOR306C]
   MetaNetX MNXR104033

185. pyridoxine symport
   H+ [extracellular] + pyridoxine [extracellular] → H+ [cytoplasm] + pyridoxine [cytoplasm]
   Genes: TPN1 [YGL186C]
   Evidence: PMID 12649274

186. L-Threonine phosphate transport in via proton symport
   H+ [extracellular] + O-phospho-L-threonine [extracellular] → H+ [cytoplasm] + O-phospho-L-threonine [cytoplasm]
   MetaNetX MNXR136678

187. Guanosine transport via proton symport
   H+ [extracellular] + guanosine 2'-monophosphate [extracellular] → H+ [cytoplasm] + guanosine 2'-monophosphate [cytoplasm]

188. Uridine 2'-phosphate transport in via proton symport
   H+ [extracellular] + uridine 2'-phosphate [extracellular] → H+ [cytoplasm] + uridine 2'-phosphate [cytoplasm]
   MetaNetX MNXR136675

189. Gly-Met transport via proton symport
   H+ [extracellular] + Gly-Met [extracellular] → H+ [cytoplasm] + Gly-Met [cytoplasm]
   Genes: DAL5 [YJR152W] or PTR2 [YKR093W]
   MetaNetX MNXR137072

190. N-phosphocreatine transport
   H+ [extracellular] + N-phosphocreatine [extracellular] → H+ [cytoplasm] + N-phosphocreatine [cytoplasm]

191. creatinine transport
   H+ [extracellular] + creatinine [extracellular] → H+ [cytoplasm] + creatinine [cytoplasm]

192. Tripolyphosphate transport in via proton symport
   H+ [extracellular] + triphosphate [extracellular] → H+ [cytoplasm] + triphosphate [cytoplasm]
   MetaNetX MNXR135003

193. Cytidine- 2'- Monophosphate transport in via proton symport
   H+ [extracellular] + cytidine 2'-phosphate [extracellular] → H+ [cytoplasm] + cytidine 2'-phosphate [cytoplasm]
   MetaNetX MNXR135010

194. 2',3'-Cyclic UMP transport in via proton symport
   H+ [extracellular] + 2',3'-cyclic UMP [extracellular] → H+ [cytoplasm] + 2',3'-cyclic UMP [cytoplasm]
   MetaNetX MNXR136674

195. 3-Sulfino-L-alanine transport via proton antiport
   H+ [extracellular] + 3-sulfino-L-alanine [extracellular] → H+ [cytoplasm] + 3-sulfino-L-alanine [cytoplasm]
   MetaNetX MNXR137086

196. 5-Dehydro-D-gluconate transport via proton symport
   H+ [extracellular] + 5-dehydro-D-gluconate [extracellular] → H+ [cytoplasm] + 5-dehydro-D-gluconate [cytoplasm]
   MetaNetX MNXR95066

197. ala-L-asp-L transport via proton symport
   H+ [extracellular] + Ala-Asp [extracellular] → H+ [cytoplasm] + Ala-Asp [cytoplasm]
   Genes: DAL5 [YJR152W] or PTR2 [YKR093W]
   MetaNetX MNXR137135

198. 2',3'-Cyclic CMP transport in via proton symport
   H+ [extracellular] + 2',3'-cyclic CMP [extracellular] → H+ [cytoplasm] + 2',3'-cyclic CMP [cytoplasm]
   MetaNetX MNXR136673

199. alpha-Methyl-D-glucoside transport via proton symport
   H+ [extracellular] + methyl alpha-D-glucopyranoside [extracellular] → H+ [cytoplasm] + methyl alpha-D-glucopyranoside [cytoplasm]
   MetaNetX MNXR144815

200. Ala-Gln transport via proton symport
   H+ [extracellular] + Ala-Gln [extracellular] → H+ [cytoplasm] + Ala-Gln [cytoplasm]
   Genes: DAL5 [YJR152W] or PTR2 [YKR093W]
   MetaNetX MNXR137087

201. Ala-Thr transport via proton symport (extracellular to cytosol)
   H+ [extracellular] + Ala-Thr [extracellular] → H+ [cytoplasm] + Ala-Thr [cytoplasm]
   Genes: DAL5 [YJR152W] or PTR2 [YKR093W]

202. Gly-Asn transport via proton symport (extracellular to cytosol)
   H+ [extracellular] + Gly-Asn [extracellular] → H+ [cytoplasm] + Gly-Asn [cytoplasm]
   Genes: DAL5 [YJR152W] or PTR2 [YKR093W]

203. L-alanyl-L-glutamate transport in via proton symport
   H+ [extracellular] + Ala-Glu [extracellular] → H+ [cytoplasm] + Ala-Glu [cytoplasm]
   Genes: DAL5 [YJR152W] or PTR2 [YKR093W]
   MetaNetX MNXR101006

204. L-Cysteate transport via proton symport
   H+ [extracellular] + L-cysteate [extracellular] → H+ [cytoplasm] + L-cysteate [cytoplasm]
   MetaNetX MNXR124424

205. 2-Hydroxyethanesulfonate transport via proton symport
   H+ [extracellular] + 2-hydroxyethane-1-sulfonate [extracellular] → H+ [cytoplasm] + 2-hydroxyethane-1-sulfonate [cytoplasm]
   MetaNetX MNXR137058

206. 3-Oxalomalate transport via proton symport
   H+ [extracellular] + 3-oxalomalate(3-) [extracellular] → H+ [cytoplasm] + 3-oxalomalate(3-) [cytoplasm]
   MetaNetX MNXR137067

207. Gly-Gln transport via proton symport
   H+ [extracellular] + Gly-Gln [extracellular] → H+ [cytoplasm] + Gly-Gln [cytoplasm]
   Genes: DAL5 [YJR152W] or PTR2 [YKR093W]
   MetaNetX MNXR137074

208. Phosphotyrosine transport via proton symport
   H+ [extracellular] + O(4)-phospho-L-tyrosine [extracellular] → H+ [cytoplasm] + O(4)-phospho-L-tyrosine [cytoplasm]
   MetaNetX MNXR137095

209. Ala-His transport via proton symport
   H+ [extracellular] + Ala-His [extracellular] → H+ [cytoplasm] + Ala-His [cytoplasm]
   Genes: DAL5 [YJR152W] or PTR2 [YKR093W]
   MetaNetX MNXR137107

210. Gly-Glu transport via proton symport (extracellular to cytosol)
   H+ [extracellular] + Gly-Glu [extracellular] → H+ [cytoplasm] + Gly-Glu [cytoplasm]
   Genes: DAL5 [YJR152W] or PTR2 [YKR093W]

211. Met-Ala transport via proton symport (extracellular to cytosol)
   H+ [extracellular] + Met-Ala [extracellular] → H+ [cytoplasm] + Met-Ala [cytoplasm]
   Genes: DAL5 [YJR152W] or PTR2 [YKR093W]

212. O-Phosphoryl-Ethanolamine transport in via proton symport
   H+ [extracellular] + O-phosphoethanolamine [extracellular] → H+ [cytoplasm] + O-phosphoethanolamine [cytoplasm]
   Genes: DNF2 [YDR093W]
   MetaNetX MNXR135002

213. Adenosine- 2'-Monophosphate transport in via proton symport
   H+ [extracellular] + adenosine 2'-phosphate [extracellular] → adenosine 2'-phosphate [cytoplasm] + H+ [cytoplasm]
   MetaNetX MNXR135007

214. Ala-Leu transport via proton symport (extracellular to cytosol)
   H+ [extracellular] + Ala-Leu [extracellular] → H+ [cytoplasm] + Ala-Leu [cytoplasm]
   Genes: DAL5 [YJR152W] or PTR2 [YKR093W]

215. L-alanylglycine transport via proton antiport
   H+ [extracellular] + Ala-Gly [extracellular] ⇌ H+ [cytoplasm] + Ala-Gly [cytoplasm]
   Genes: DAL5 [YJR152W] or PTR2 [YKR093W]
   MetaNetX MNXR137133

216. Cysteamine transport via proton antiport
   H+ [extracellular] + cysteamine [extracellular] → H+ [cytoplasm] + cysteamine [cytoplasm]
   MetaNetX MNXR137130

217. 23cAMP transport via diffusion (extracellular to periplasm)
   2',3'-cyclic AMP [extracellular] ⇌ 2',3'-cyclic AMP [cytoplasm]
   MetaNetX MNXR94718

218. 23cGMP transport via diffusion (extracellular to periplasm)
   2',3'-cyclic GMP [extracellular] ⇌ 2',3'-cyclic GMP [cytoplasm]
   MetaNetX MNXR94721

219. 3AMP transport via diffusion (extracellular to periplasm)
   3'-AMP [extracellular] ⇌ 3'-AMP [cytoplasm]
   MetaNetX MNXR94857

220. 14-demethyllanosterol transport
   14-demethyllanosterol [extracellular] ⇌ 14-demethyllanosterol [cytoplasm]
   MetaNetX MNXR137169

221. (4-hydroxyphenyl)acetaldehyde transport, cytosol
   (4-hydroxyphenyl)acetaldehyde [cytoplasm] ⇌ (4-hydroxyphenyl)acetaldehyde [extracellular]

222. 5-formyltetrahydrofolic acid transport
   5-formyltetrahydrofolic acid [extracellular] ⇌ 5-formyltetrahydrofolic acid [cytoplasm]
   Evidence: PMID 8573145
   MetaNetX MNXR95074

223. Acetoacetate transport via diffusion
   acetoacetate [extracellular] ⇌ acetoacetate [cytoplasm]
   Genes: AQR1 [YNL065W]
   MetaNetX MNXR95208

224. carbamoyl phosphate nuclear transport via diffusion
   carbamoyl phosphate [extracellular] ⇌ carbamoyl phosphate [cytoplasm]
   MetaNetX MNXR96488

225. citrate transport
   citrate [extracellular] ⇌ citrate [cytoplasm]
   MetaNetX MNXR96756

226. 7,8-diaminononanoate transport
   7,8-diaminononanoate [extracellular] ⇌ 7,8-diaminononanoate [cytoplasm]

227. ergosta-5,7,22,24(28)-tetraen-3beta-ol transport
   ergosta-5,7,22,24(28)-tetraen-3beta-ol [extracellular] ⇌ ergosta-5,7,22,24(28)-tetraen-3beta-ol [cytoplasm]
   MetaNetX MNXR97951

228. ethyl octanoate transport
   ethyl octanoate [cytoplasm] ⇌ ethyl octanoate [extracellular]

229. acetic ester transport
   ethyl acetate [cytoplasm] → ethyl acetate [extracellular]
   Evidence: PMID 10653746

230. ethyl-benzoate transport
   ethyl benzoate [cytoplasm] ⇌ ethyl benzoate [extracellular]

231. ethyl butanoate transport
   ethyl butanoate [cytoplasm] ⇌ ethyl butanoate [extracellular]

232. ethyl decanoate transport
   ethyl decanoate [cytoplasm] → ethyl decanoate [extracellular]

233. ethyl hexanoate transport
   ethyl hexanoate [cytoplasm] ⇌ ethyl hexanoate [extracellular]

234. ethyl-isobutyrate transport
   ethyl isobutyrate [cytoplasm] ⇌ ethyl isobutyrate [extracellular]

235. ethyl-(2R)-lactate transport
   ethyl (2R)-lactate [cytoplasm] ⇌ ethyl (2R)-lactate [extracellular]

236. ethyl-(2S)-lactate transport
   ethyl (2S)-lactate [cytoplasm] ⇌ ethyl (2S)-lactate [extracellular]

237. ethyl-2-methylbutyrate transport
   ethyl 2-methylbutyrate [cytoplasm] ⇌ ethyl 2-methylbutyrate [extracellular]

238. ethyl propionate transport
   ethyl propionate [cytoplasm] → ethyl propionate [extracellular]
   Genes: JEN1 [YKL217W] or AQR1 [YNL065W]

239. ethyl-pyruvate transport
   ethyl pyruvate [cytoplasm] ⇌ ethyl pyruvate [extracellular]

240. D-glucose 1-phosphate transport via diffusion
   D-glucose 1-phosphate [extracellular] ⇌ D-glucose 1-phosphate [cytoplasm]
   MetaNetX MNXR99849

241. D-glucose 6-phosphate transport
   D-glucose 6-phosphate [extracellular] ⇌ D-glucose 6-phosphate [cytoplasm]
   MetaNetX MNXR99915

242. glycerol 1-phosphate transport
   glycerol 1-phosphate [extracellular] ⇌ glycerol 1-phosphate [cytoplasm]

243. glycerol 2-phosphate(2-) transport
   glycerol 2-phosphate(2-) [extracellular] ⇌ glycerol 2-phosphate(2-) [cytoplasm]
   MetaNetX MNXR100319

244. Mannose 6-phosphate transport via diffusion (extracellular to periplasm)
   D-mannose 6-phosphate [extracellular] ⇌ D-mannose 6-phosphate [cytoplasm]
   MetaNetX MNXR101385

245. L-methionine S-oxide transport via diffusion (extracellular)
   L-Methionine S-oxide [extracellular] ⇌ L-Methionine S-oxide [cytoplasm]
   MetaNetX MNXR101483

246. myo-inositol phosphate transport via diffusion (extracellular to periplasm)
   myo-inositol hexakisphosphate [extracellular] ⇌ myo-inositol hexakisphosphate [cytoplasm]
   MetaNetX MNXR101585

247. propanal transport, cytosol
   propanal [cytoplasm] ⇌ propanal [extracellular]

248. 1-propyl alcohol transport, cytosol
   propanol [cytoplasm] ⇌ propanol [extracellular]

249. N,N'-diformyldityrosine transport
   N,N'-diformyldityrosine [cytoplasm] → N,N'-diformyldityrosine [extracellular]
   Genes: DTR1 [YBR180W]
   Evidence: PMID 12455697

250. thymidine 3-monophosphate transport
   thymidine 3'-monophosphate [extracellular] ⇌ thymidine 3'-monophosphate [cytoplasm]

251. thymidine 5-monophosphate transport
   thymidine 5'-monophosphate [extracellular] ⇌ thymidine 5'-monophosphate [cytoplasm]

252. cysteamine S-phosphate transport via proton symport
   cysteamine S-phosphate [extracellular] ⇌ cysteamine S-phosphate [cytoplasm]

253. hexyl acetate transport
   hexyl acetate [cytoplasm] → hexyl acetate [extracellular]

254. methional transport, cytosol
   methional [cytoplasm] ⇌ methional [extracellular]

255. methionol transport, cytosol
   methionol [cytoplasm] ⇌ methionol [extracellular]

256. tyrosol transport, cytosol
   tyrosol [cytoplasm] ⇌ tyrosol [extracellular]

257. tyrosyl acetate transport
   tyrosyl acetate [cytoplasm] → tyrosyl acetate [extracellular]

258. methionyl acetate transport
   methionyl acetate [cytoplasm] → methionyl acetate [extracellular]

259. propyl acetate transport
   propyl acetate [cytoplasm] → propyl acetate [extracellular]

260. diethyl-succinate transport
   diethyl succinate [cytoplasm] ⇌ diethyl succinate [extracellular]

261. monoethyl-succinate transport
   monoethyl succinate [cytoplasm] ⇌ monoethyl succinate [extracellular]

262. benzyl-acetate transport
   benzyl acetate [cytoplasm] ⇌ benzyl acetate [extracellular]

263. etrathionate transport via diffusion
   tetrathionate [extracellular] ⇌ tetrathionate [cytoplasm]
   MetaNetX MNXR104796

264. UMP transport
   UMP [extracellular] ⇌ UMP [cytoplasm]
   MetaNetX MNXR105127

265. phosphate transport (sodium symport)
   phosphate [extracellular] + sodium [extracellular] ⇌ phosphate [cytoplasm] + sodium [cytoplasm]
   Genes: PHO89 [YBR296C] or PHO87 [YCR037C] or PHO90 [YJL198W]

266. choline transport
   choline [extracellular] + H+ [extracellular] → choline [cytoplasm] + H+ [cytoplasm]
   Genes: HNM1 [YGL077C]
   MetaNetX MNXR96692

267. Protein PNS1 (pH nine-sensitive protein 1)
   choline [cytoplasm] ⇌ choline [extracellular]
   Genes: PNS1 [YOR161C]

268. glycerol transport via channel
   glycerol [cytoplasm] → glycerol [extracellular]
   Genes: AQY3 [YFL054C] or FPS1 [YLL043W]
   MetaNetX MNXR100343

269. glycerol transport
   glycerol [extracellular] + H+ [extracellular] → glycerol [cytoplasm] + H+ [cytoplasm]
   Genes: STL1 [YDR536W] or GUP1 [YGL084C] or GUP2 [YPL189W]
   Evidence: PMID 15703210, 21623372
   MetaNetX MNXR100344

Subsystem: Transport [c, e]